nies144 (asaldivar93/haematococcus_lacustris): G_Histidine metabolism
Organism: an organism or community that the file does not name
11 reactions and 5 genes.

1. 1-(5-phospho-D-ribosyl)-ATP:diphosphate phospho-alpha-D-ribosyl-transferase
   ATP + 5-Phospho-alpha-D-ribose 1-diphosphate -> Diphosphate + 1-(5-Phosphoribosyl)-ATP  (cytoplasm)
   Genes: GFH06739.1

2. phosphoribosyl-ATP diphosphatase, cytosol
   H2O + 1-(5-Phosphoribosyl)-ATP -> H+ + Diphosphate + 1-(5-Phosphoribosyl)-AMP  (cytoplasm)

3. phosphoribosyl-AMP cyclohydrolase, cytosol
   H2O + 1-(5-Phosphoribosyl)-AMP -> 1-(5-Phosphoribosyl)-5-[(5-phosphoribosylamino)methylideneamino]imidazole-4-carboxamide  (cytoplasm)

4. aldehyde dehydrogenase (NAD+), Imidazole-4-acetate forming, EC 1.2.1.3
   H2O + Imidazole-4-acetaldehyde + NAD+ -> 2 H+ + Imidazole-4-acetate + NADH  (cytoplasm)
   Genes: GFH17573.1 or GFH17573.1

5. histidinol dehydrogenase, cytosol, EC 1.1.1.23
   H2O + L-Histidinol + 2 NAD+ -> 4 H+ + L-Histidine + 2 NADH  (cytoplasm)
   Genes: GFH09216.1

6. histidine decarboxylase, EC 4.1.1.22, 4.1.1.28
   2 H+ + L-Histidine -> CO2 + Histamine  (cytoplasm)
   Genes: GFH25205.1

7. histidinol dehydrogenase, chloroplast, EC 1.1.1.23
   H2O + L-Histidinol + 2 NAD+ -> 3 H+ + L-Histidine + 2 NADH  (chloroplast)
   Genes: GFH09216.1

8. imidazoleglycerol-phosphate dehydratase, cytosol
   D-erythro-1-(Imidazol-4-yl)glycerol 3-phosphate -> H2O + 3-(Imidazol-4-yl)-2-oxopropyl phosphate  (cytoplasm)
   Genes: GFH07150.1

9. imidazoleglycerol-phosphate dehydratase, chloroplast, EC 4.2.1.19
   D-erythro-1-(Imidazol-4-yl)glycerol 3-phosphate -> H2O + 3-(Imidazol-4-yl)-2-oxopropyl phosphate  (chloroplast)
   Genes: GFH07150.1

10. phosphoribosyl-ATP diphosphatase, chloroplast, EC 3.6.1.31
   H2O + 1-(5-Phosphoribosyl)-ATP -> 4 H+ + Diphosphate + 1-(5-Phosphoribosyl)-AMP  (chloroplast)

11. phosphoribosyl-AMP cyclohydrolase, chloroplast, EC 3.5.4.19
   H2O + 1-(5-Phosphoribosyl)-AMP -> 1-(5-Phosphoribosyl)-5-[(5-phosphoribosylamino)methylideneamino]imidazole-4-carboxamide  (chloroplast)